Lactobacillus plantarum strain Nizo2264 (Tjmoutinho/Lactobacillus): Thiamine metabolism
Organism: Lactiplantibacillus plantarum
8 reactions and 7 genes.
The model file names no subsystems; reactions are grouped by the subsystem or pathway that their identifiers have in BiGG, VMH, KEGG or MetaCyc, so a group may be only a fragment of its pathway.

1. ATP:thiamine diphosphotransferase (rxn00440_c), EC 2.7.6.2
   ATP + Thiamin <=> AMP + TPP + H+  (cytosol)
   Genes: 1590_._238_._peg_._1084

2. ATP:thiamin-phosphate phosphotransferase (rxn00438_c), EC 2.7.4.16
   ATP + H+ + Thiamine phosphate <=> ADP + TPP  (cytosol)
   Genes: 1590_._238_._peg_._32

3. Thiamin hydrolase (rxn01537_c), EC 3.5.99.2
   H2O + Thiamin => H+ + Toxopyrimidine + 4-Methyl-5--2-hydroxyethyl-thiazole  (cytosol)
   Genes: 1590_._238_._peg_._2755

4. ATP:4-amino-5-hydroxymethyl-2-methylpyrimidine 5-phosphotransferase (rxn02484_c), EC 2.7.1.49
   ATP + Toxopyrimidine <=> ADP + H+ + 4-Amino-5-phosphomethyl-2-methylpyrimidine  (cytosol)
   Genes: 1590_._238_._peg_._736

5. ATP:4-amino-2-methyl-5-phosphomethylpyrimidine phosphotransferase (rxn03108_c), EC 2.7.4.7
   ATP + H+ + 4-Amino-5-phosphomethyl-2-methylpyrimidine <=> ADP + 4-Amino-2-methyl-5-diphosphomethylpyrimidine  (cytosol)
   Genes: 1590_._238_._peg_._736

6. 2-methyl-4-amino-5-hydroxymethylpyrimidine-diphosphate:4-methyl-5-(2-phosphoethyl)-thiazole 2-methyl-4-aminopyridine-5-methenyltransferase (rxn02305_c), EC 2.5.1.3
   4-Methyl-5--2-phosphoethyl-thiazole + 4-Amino-2-methyl-5-diphosphomethylpyrimidine <=> PPi + Thiamine phosphate  (cytosol)
   Genes: 1590_._238_._peg_._737

7. ATP:4-methyl-5-(2-hydroxyethyl)-thiazole 2-phosphotransferase (rxn03075_c), EC 2.7.1.50
   ATP + 4-Methyl-5--2-hydroxyethyl-thiazole <=> ADP + H+ + 4-Methyl-5--2-phosphoethyl-thiazole  (cytosol)
   Genes: 1590_._238_._peg_._735

8. 1-Deoxy-D-xylulose-5-phosphate pyruvate-lyase (carboxylating) (rxn03909_c), EC 2.2.1.7
   Pyruvate + H+ + Glyceraldehyde3-phosphate => CO2 + 1-deoxy-D-xylulose5-phosphate  (cytosol)
   Genes: 1590_._238_._peg_._2102

Genes: 1590_._238_._peg_._737, 1590_._238_._peg_._736, 1590_._238_._peg_._1084, 1590_._238_._peg_._2755, 1590_._238_._peg_._2102, 1590_._238_._peg_._735, 1590_._238_._peg_._32